# Microsomal triglyceride transfer protein large subunit (gene MTTP, UniProt P55157, HMDBP01619, locus 4q24) (part 13 of 35)

Organism: Homo sapiens

## Associated metabolites
TG(24:0/24:1(15Z)/16:1(9Z)) (PMID 7545943); TG(24:0/24:1(15Z)/18:1(11Z)) (PMID 7545943); TG(24:0/24:1(15Z)/18:1(9Z)) (PMID 7545943); TG(24:0/24:1(15Z)/20:1(11Z)) (PMID 7545943); TG(24:0/24:1(15Z)/20:3(5Z,8Z,11Z)) (PMID 7545943); TG(24:0/24:1(15Z)/22:1(13Z)) (PMID 7545943); TG(24:0/24:1(15Z)/24:1(15Z)) (PMID 7545943); TG(24:0/24:1(15Z)/18:2(9Z,12Z)) (PMID 7545943); TG(24:0/24:1(15Z)/18:3(6Z,9Z,12Z)) (PMID 7545943); TG(24:0/24:1(15Z)/20:2n6) (PMID 7545943); TG(24:0/24:1(15Z)/20:3n6) (PMID 7545943); TG(24:0/24:1(15Z)/20:4(5Z,8Z,11Z,14Z)) (PMID 7545943); TG(24:0/24:1(15Z)/22:2(13Z,16Z)) (PMID 7545943); TG(24:0/24:1(15Z)/22:4(7Z,10Z,13Z,16Z)) (PMID 7545943); TG(24:0/24:1(15Z)/22:5(4Z,7Z,10Z,13Z,16Z)) (PMID 7545943); TG(24:0/24:1(15Z)/18:3(9Z,12Z,15Z)) (PMID 7545943); TG(24:0/24:1(15Z)/18:4(6Z,9Z,12Z,15Z)) (PMID 7545943); TG(24:0/24:1(15Z)/20:4(8Z,11Z,14Z,17Z)) (PMID 7545943); TG(24:0/24:1(15Z)/20:5(5Z,8Z,11Z,14Z,17Z)) (PMID 7545943); TG(24:0/24:1(15Z)/22:5(7Z,10Z,13Z,16Z,19Z)) (PMID 7545943); TG(24:0/24:1(15Z)/22:6(4Z,7Z,10Z,13Z,16Z,19Z)) (PMID 7545943); TG(24:0/24:1(15Z)/O-18:0) (PMID 7545943); TG(24:0/18:2(9Z,12Z)/24:0) (PMID 7545943); TG(24:0/18:2(9Z,12Z)/14:1(9Z)) (PMID 7545943); TG(24:0/18:2(9Z,12Z)/16:1(9Z)) (PMID 7545943); TG(24:0/18:2(9Z,12Z)/18:1(11Z)) (PMID 7545943); TG(24:0/18:2(9Z,12Z)/18:1(9Z)) (PMID 7545943); TG(24:0/18:2(9Z,12Z)/20:1(11Z)) (PMID 7545943); TG(24:0/18:2(9Z,12Z)/20:3(5Z,8Z,11Z)) (PMID 7545943); TG(24:0/18:2(9Z,12Z)/22:1(13Z)) (PMID 7545943); TG(24:0/18:2(9Z,12Z)/24:1(15Z)) (PMID 7545943); TG(24:0/18:2(9Z,12Z)/18:2(9Z,12Z)) (PMID 7545943); TG(24:0/18:2(9Z,12Z)/18:3(6Z,9Z,12Z)) (PMID 7545943); TG(24:0/18:2(9Z,12Z)/20:2n6) (PMID 7545943); TG(24:0/18:2(9Z,12Z)/20:3n6) (PMID 7545943); TG(24:0/18:2(9Z,12Z)/20:4(5Z,8Z,11Z,14Z)) (PMID 7545943); TG(24:0/18:2(9Z,12Z)/22:2(13Z,16Z)) (PMID 7545943); TG(24:0/18:2(9Z,12Z)/22:4(7Z,10Z,13Z,16Z)) (PMID 7545943); TG(24:0/18:2(9Z,12Z)/22:5(4Z,7Z,10Z,13Z,16Z)) (PMID 7545943); TG(24:0/18:2(9Z,12Z)/18:3(9Z,12Z,15Z)) (PMID 7545943); TG(24:0/18:2(9Z,12Z)/18:4(6Z,9Z,12Z,15Z)) (PMID 7545943); TG(24:0/18:2(9Z,12Z)/20:4(8Z,11Z,14Z,17Z)) (PMID 7545943); TG(24:0/18:2(9Z,12Z)/20:5(5Z,8Z,11Z,14Z,17Z)) (PMID 7545943); TG(24:0/18:2(9Z,12Z)/22:5(7Z,10Z,13Z,16Z,19Z)) (PMID 7545943); TG(24:0/18:2(9Z,12Z)/22:6(4Z,7Z,10Z,13Z,16Z,19Z)) (PMID 7545943); TG(24:0/18:2(9Z,12Z)/O-18:0) (PMID 7545943); TG(24:0/18:3(6Z,9Z,12Z)/24:0) (PMID 7545943); TG(24:0/18:3(6Z,9Z,12Z)/14:1(9Z)) (PMID 7545943); TG(24:0/18:3(6Z,9Z,12Z)/16:1(9Z)) (PMID 7545943); TG(24:0/18:3(6Z,9Z,12Z)/18:1(11Z)) (PMID 7545943); TG(24:0/18:3(6Z,9Z,12Z)/18:1(9Z)) (PMID 7545943); TG(24:0/18:3(6Z,9Z,12Z)/20:1(11Z)) (PMID 7545943); TG(24:0/18:3(6Z,9Z,12Z)/20:3(5Z,8Z,11Z)) (PMID 7545943); TG(24:0/18:3(6Z,9Z,12Z)/22:1(13Z)) (PMID 7545943); TG(24:0/18:3(6Z,9Z,12Z)/24:1(15Z)) (PMID 7545943); TG(24:0/18:3(6Z,9Z,12Z)/18:2(9Z,12Z)) (PMID 7545943); TG(24:0/18:3(6Z,9Z,12Z)/18:3(6Z,9Z,12Z)) (PMID 7545943); TG(24:0/18:3(6Z,9Z,12Z)/20:2n6) (PMID 7545943); TG(24:0/18:3(6Z,9Z,12Z)/20:3n6) (PMID 7545943); TG(24:0/18:3(6Z,9Z,12Z)/20:4(5Z,8Z,11Z,14Z)) (PMID 7545943); TG(24:0/18:3(6Z,9Z,12Z)/22:2(13Z,16Z)) (PMID 7545943); TG(24:0/18:3(6Z,9Z,12Z)/22:4(7Z,10Z,13Z,16Z)) (PMID 7545943); TG(24:0/18:3(6Z,9Z,12Z)/22:5(4Z,7Z,10Z,13Z,16Z)) (PMID 7545943); TG(24:0/18:3(6Z,9Z,12Z)/18:3(9Z,12Z,15Z)) (PMID 7545943); TG(24:0/18:3(6Z,9Z,12Z)/18:4(6Z,9Z,12Z,15Z)) (PMID 7545943); TG(24:0/18:3(6Z,9Z,12Z)/20:4(8Z,11Z,14Z,17Z)) (PMID 7545943); TG(24:0/18:3(6Z,9Z,12Z)/20:5(5Z,8Z,11Z,14Z,17Z)) (PMID 7545943); TG(24:0/18:3(6Z,9Z,12Z)/22:5(7Z,10Z,13Z,16Z,19Z)) (PMID 7545943); TG(24:0/18:3(6Z,9Z,12Z)/22:6(4Z,7Z,10Z,13Z,16Z,19Z)) (PMID 7545943); TG(24:0/18:3(6Z,9Z,12Z)/O-18:0) (PMID 7545943); TG(24:0/20:2n6/24:0) (PMID 7545943); TG(24:0/20:2n6/14:1(9Z)) (PMID 7545943); TG(24:0/20:2n6/16:1(9Z)) (PMID 7545943); TG(24:0/20:2n6/18:1(11Z)) (PMID 7545943); TG(24:0/20:2n6/18:1(9Z)) (PMID 7545943); TG(24:0/20:2n6/20:1(11Z)) (PMID 7545943); TG(24:0/20:2n6/20:3(5Z,8Z,11Z)) (PMID 7545943); TG(24:0/20:2n6/22:1(13Z)) (PMID 7545943); TG(24:0/20:2n6/24:1(15Z)) (PMID 7545943); TG(24:0/20:2n6/18:2(9Z,12Z)) (PMID 7545943); TG(24:0/20:2n6/18:3(6Z,9Z,12Z)) (PMID 7545943); TG(24:0/20:2n6/20:2n6) (PMID 7545943); TG(24:0/20:2n6/20:3n6) (PMID 7545943); TG(24:0/20:2n6/20:4(5Z,8Z,11Z,14Z)) (PMID 7545943); TG(24:0/20:2n6/22:2(13Z,16Z)) (PMID 7545943); TG(24:0/20:2n6/22:4(7Z,10Z,13Z,16Z)) (PMID 7545943); TG(24:0/20:2n6/22:5(4Z,7Z,10Z,13Z,16Z)) (PMID 7545943); TG(24:0/20:2n6/18:3(9Z,12Z,15Z)) (PMID 7545943); TG(24:0/20:2n6/18:4(6Z,9Z,12Z,15Z)) (PMID 7545943); TG(24:0/20:2n6/20:4(8Z,11Z,14Z,17Z)) (PMID 7545943); TG(24:0/20:2n6/20:5(5Z,8Z,11Z,14Z,17Z)) (PMID 7545943); TG(24:0/20:2n6/22:5(7Z,10Z,13Z,16Z,19Z)) (PMID 7545943); TG(24:0/20:2n6/22:6(4Z,7Z,10Z,13Z,16Z,19Z)) (PMID 7545943); TG(24:0/20:2n6/O-18:0) (PMID 7545943); TG(24:0/20:3n6/24:0) (PMID 7545943); TG(24:0/20:3n6/14:1(9Z)) (PMID 7545943); TG(24:0/20:3n6/16:1(9Z)) (PMID 7545943); TG(24:0/20:3n6/18:1(11Z)) (PMID 7545943); TG(24:0/20:3n6/18:1(9Z)) (PMID 7545943); TG(24:0/20:3n6/20:1(11Z)) (PMID 7545943); TG(24:0/20:3n6/20:3(5Z,8Z,11Z)) (PMID 7545943); TG(24:0/20:3n6/22:1(13Z)) (PMID 7545943); TG(24:0/20:3n6/24:1(15Z)) (PMID 7545943); TG(24:0/20:3n6/18:2(9Z,12Z)) (PMID 7545943); TG(24:0/20:3n6/18:3(6Z,9Z,12Z)) (PMID 7545943); TG(24:0/20:3n6/20:2n6) (PMID 7545943); TG(24:0/20:3n6/20:3n6) (PMID 7545943); TG(24:0/20:3n6/20:4(5Z,8Z,11Z,14Z)) (PMID 7545943); TG(24:0/20:3n6/22:2(13Z,16Z)) (PMID 7545943); TG(24:0/20:3n6/22:4(7Z,10Z,13Z,16Z)) (PMID 7545943); TG(24:0/20:3n6/22:5(4Z,7Z,10Z,13Z,16Z)) (PMID 7545943); TG(24:0/20:3n6/18:3(9Z,12Z,15Z)) (PMID 7545943); TG(24:0/20:3n6/18:4(6Z,9Z,12Z,15Z)) (PMID 7545943); TG(24:0/20:3n6/20:4(8Z,11Z,14Z,17Z)) (PMID 7545943); TG(24:0/20:3n6/20:5(5Z,8Z,11Z,14Z,17Z)) (PMID 7545943); TG(24:0/20:3n6/22:5(7Z,10Z,13Z,16Z,19Z)) (PMID 7545943); TG(24:0/20:3n6/22:6(4Z,7Z,10Z,13Z,16Z,19Z)) (PMID 7545943); TG(24:0/20:3n6/O-18:0) (PMID 7545943); TG(24:0/20:4(5Z,8Z,11Z,14Z)/24:0) (PMID 7545943); TG(24:0/20:4(5Z,8Z,11Z,14Z)/14:1(9Z)) (PMID 7545943); TG(24:0/20:4(5Z,8Z,11Z,14Z)/16:1(9Z)) (PMID 7545943); TG(24:0/20:4(5Z,8Z,11Z,14Z)/18:1(11Z)) (PMID 7545943); TG(24:0/20:4(5Z,8Z,11Z,14Z)/18:1(9Z)) (PMID 7545943); TG(24:0/20:4(5Z,8Z,11Z,14Z)/20:1(11Z)) (PMID 7545943); TG(24:0/20:4(5Z,8Z,11Z,14Z)/20:3(5Z,8Z,11Z)) (PMID 7545943); TG(24:0/20:4(5Z,8Z,11Z,14Z)/22:1(13Z)) (PMID 7545943); TG(24:0/20:4(5Z,8Z,11Z,14Z)/24:1(15Z)) (PMID 7545943); TG(24:0/20:4(5Z,8Z,11Z,14Z)/18:2(9Z,12Z)) (PMID 7545943); TG(24:0/20:4(5Z,8Z,11Z,14Z)/18:3(6Z,9Z,12Z)) (PMID 7545943); TG(24:0/20:4(5Z,8Z,11Z,14Z)/20:2n6) (PMID 7545943); TG(24:0/20:4(5Z,8Z,11Z,14Z)/20:3n6) (PMID 7545943); TG(24:0/20:4(5Z,8Z,11Z,14Z)/20:4(5Z,8Z,11Z,14Z)) (PMID 7545943); TG(24:0/20:4(5Z,8Z,11Z,14Z)/22:2(13Z,16Z)) (PMID 7545943); TG(24:0/20:4(5Z,8Z,11Z,14Z)/22:4(7Z,10Z,13Z,16Z)) (PMID 7545943); TG(24:0/20:4(5Z,8Z,11Z,14Z)/22:5(4Z,7Z,10Z,13Z,16Z)) (PMID 7545943); TG(24:0/20:4(5Z,8Z,11Z,14Z)/18:3(9Z,12Z,15Z)) (PMID 7545943); TG(24:0/20:4(5Z,8Z,11Z,14Z)/18:4(6Z,9Z,12Z,15Z)) (PMID 7545943); TG(24:0/20:4(5Z,8Z,11Z,14Z)/20:4(8Z,11Z,14Z,17Z)) (PMID 7545943); TG(24:0/20:4(5Z,8Z,11Z,14Z)/20:5(5Z,8Z,11Z,14Z,17Z)) (PMID 7545943); TG(24:0/20:4(5Z,8Z,11Z,14Z)/22:5(7Z,10Z,13Z,16Z,19Z)) (PMID 7545943); TG(24:0/20:4(5Z,8Z,11Z,14Z)/22:6(4Z,7Z,10Z,13Z,16Z,19Z)) (PMID 7545943); TG(24:0/20:4(5Z,8Z,11Z,14Z)/O-18:0) (PMID 7545943); TG(24:0/22:2(13Z,16Z)/24:0) (PMID 7545943); TG(24:0/22:2(13Z,16Z)/14:1(9Z)) (PMID 7545943); TG(24:0/22:2(13Z,16Z)/16:1(9Z)) (PMID 7545943); TG(24:0/22:2(13Z,16Z)/18:1(11Z)) (PMID 7545943); TG(24:0/22:2(13Z,16Z)/18:1(9Z)) (PMID 7545943); TG(24:0/22:2(13Z,16Z)/20:1(11Z)) (PMID 7545943); TG(24:0/22:2(13Z,16Z)/20:3(5Z,8Z,11Z)) (PMID 7545943); TG(24:0/22:2(13Z,16Z)/22:1(13Z)) (PMID 7545943); TG(24:0/22:2(13Z,16Z)/24:1(15Z)) (PMID 7545943); TG(24:0/22:2(13Z,16Z)/18:2(9Z,12Z)) (PMID 7545943); TG(24:0/22:2(13Z,16Z)/18:3(6Z,9Z,12Z)) (PMID 7545943); TG(24:0/22:2(13Z,16Z)/20:2n6) (PMID 7545943); TG(24:0/22:2(13Z,16Z)/20:3n6) (PMID 7545943); TG(24:0/22:2(13Z,16Z)/20:4(5Z,8Z,11Z,14Z)) (PMID 7545943); TG(24:0/22:2(13Z,16Z)/22:2(13Z,16Z)) (PMID 7545943); TG(24:0/22:2(13Z,16Z)/22:4(7Z,10Z,13Z,16Z)) (PMID 7545943); TG(24:0/22:2(13Z,16Z)/22:5(4Z,7Z,10Z,13Z,16Z)) (PMID 7545943); TG(24:0/22:2(13Z,16Z)/18:3(9Z,12Z,15Z)) (PMID 7545943); TG(24:0/22:2(13Z,16Z)/18:4(6Z,9Z,12Z,15Z)) (PMID 7545943); TG(24:0/22:2(13Z,16Z)/20:4(8Z,11Z,14Z,17Z)) (PMID 7545943); TG(24:0/22:2(13Z,16Z)/20:5(5Z,8Z,11Z,14Z,17Z)) (PMID 7545943); TG(24:0/22:2(13Z,16Z)/22:5(7Z,10Z,13Z,16Z,19Z)) (PMID 7545943); TG(24:0/22:2(13Z,16Z)/22:6(4Z,7Z,10Z,13Z,16Z,19Z)) (PMID 7545943); TG(24:0/22:2(13Z,16Z)/O-18:0) (PMID 7545943); TG(24:0/22:4(7Z,10Z,13Z,16Z)/24:0) (PMID 7545943); TG(24:0/22:4(7Z,10Z,13Z,16Z)/14:1(9Z)) (PMID 7545943); TG(24:0/22:4(7Z,10Z,13Z,16Z)/16:1(9Z)) (PMID 7545943); TG(24:0/22:4(7Z,10Z,13Z,16Z)/18:1(11Z)) (PMID 7545943); TG(24:0/22:4(7Z,10Z,13Z,16Z)/18:1(9Z)) (PMID 7545943); TG(24:0/22:4(7Z,10Z,13Z,16Z)/20:1(11Z)) (PMID 7545943); TG(24:0/22:4(7Z,10Z,13Z,16Z)/20:3(5Z,8Z,11Z)) (PMID 7545943); TG(24:0/22:4(7Z,10Z,13Z,16Z)/22:1(13Z)) (PMID 7545943); TG(24:0/22:4(7Z,10Z,13Z,16Z)/24:1(15Z)) (PMID 7545943); TG(24:0/22:4(7Z,10Z,13Z,16Z)/18:2(9Z,12Z)) (PMID 7545943); TG(24:0/22:4(7Z,10Z,13Z,16Z)/18:3(6Z,9Z,12Z)) (PMID 7545943); TG(24:0/22:4(7Z,10Z,13Z,16Z)/20:2n6) (PMID 7545943); TG(24:0/22:4(7Z,10Z,13Z,16Z)/20:3n6) (PMID 7545943); TG(24:0/22:4(7Z,10Z,13Z,16Z)/20:4(5Z,8Z,11Z,14Z)) (PMID 7545943); TG(24:0/22:4(7Z,10Z,13Z,16Z)/22:2(13Z,16Z)) (PMID 7545943); TG(24:0/22:4(7Z,10Z,13Z,16Z)/22:4(7Z,10Z,13Z,16Z)) (PMID 7545943); TG(24:0/22:4(7Z,10Z,13Z,16Z)/22:5(4Z,7Z,10Z,13Z,16Z)) (PMID 7545943); TG(24:0/22:4(7Z,10Z,13Z,16Z)/18:3(9Z,12Z,15Z)) (PMID 7545943); TG(24:0/22:4(7Z,10Z,13Z,16Z)/18:4(6Z,9Z,12Z,15Z)) (PMID 7545943); TG(24:0/22:4(7Z,10Z,13Z,16Z)/20:4(8Z,11Z,14Z,17Z)) (PMID 7545943); TG(24:0/22:4(7Z,10Z,13Z,16Z)/20:5(5Z,8Z,11Z,14Z,17Z)) (PMID 7545943); TG(24:0/22:4(7Z,10Z,13Z,16Z)/22:5(7Z,10Z,13Z,16Z,19Z)) (PMID 7545943); TG(24:0/22:4(7Z,10Z,13Z,16Z)/22:6(4Z,7Z,10Z,13Z,16Z,19Z)) (PMID 7545943); TG(24:0/22:4(7Z,10Z,13Z,16Z)/O-18:0) (PMID 7545943); TG(24:0/22:5(4Z,7Z,10Z,13Z,16Z)/24:0) (PMID 7545943); TG(24:0/22:5(4Z,7Z,10Z,13Z,16Z)/14:1(9Z)) (PMID 7545943); TG(24:0/22:5(4Z,7Z,10Z,13Z,16Z)/16:1(9Z)) (PMID 7545943); TG(24:0/22:5(4Z,7Z,10Z,13Z,16Z)/18:1(11Z)) (PMID 7545943); TG(24:0/22:5(4Z,7Z,10Z,13Z,16Z)/18:1(9Z)) (PMID 7545943); TG(24:0/22:5(4Z,7Z,10Z,13Z,16Z)/20:1(11Z)) (PMID 7545943); TG(24:0/22:5(4Z,7Z,10Z,13Z,16Z)/20:3(5Z,8Z,11Z)) (PMID 7545943); TG(24:0/22:5(4Z,7Z,10Z,13Z,16Z)/22:1(13Z)) (PMID 7545943); TG(24:0/22:5(4Z,7Z,10Z,13Z,16Z)/24:1(15Z)) (PMID 7545943); TG(24:0/22:5(4Z,7Z,10Z,13Z,16Z)/18:2(9Z,12Z)) (PMID 7545943); TG(24:0/22:5(4Z,7Z,10Z,13Z,16Z)/18:3(6Z,9Z,12Z)) (PMID 7545943); TG(24:0/22:5(4Z,7Z,10Z,13Z,16Z)/20:2n6) (PMID 7545943); TG(24:0/22:5(4Z,7Z,10Z,13Z,16Z)/20:3n6) (PMID 7545943); TG(24:0/22:5(4Z,7Z,10Z,13Z,16Z)/20:4(5Z,8Z,11Z,14Z)) (PMID 7545943); TG(24:0/22:5(4Z,7Z,10Z,13Z,16Z)/22:2(13Z,16Z)) (PMID 7545943); TG(24:0/22:5(4Z,7Z,10Z,13Z,16Z)/22:4(7Z,10Z,13Z,16Z)) (PMID 7545943); TG(24:0/22:5(4Z,7Z,10Z,13Z,16Z)/22:5(4Z,7Z,10Z,13Z,16Z)) (PMID 7545943); TG(24:0/22:5(4Z,7Z,10Z,13Z,16Z)/18:3(9Z,12Z,15Z)) (PMID 7545943); TG(24:0/22:5(4Z,7Z,10Z,13Z,16Z)/18:4(6Z,9Z,12Z,15Z)) (PMID 7545943); TG(24:0/22:5(4Z,7Z,10Z,13Z,16Z)/20:4(8Z,11Z,14Z,17Z)) (PMID 7545943); TG(24:0/22:5(4Z,7Z,10Z,13Z,16Z)/20:5(5Z,8Z,11Z,14Z,17Z)) (PMID 7545943); TG(24:0/22:5(4Z,7Z,10Z,13Z,16Z)/22:5(7Z,10Z,13Z,16Z,19Z)) (PMID 7545943); TG(24:0/22:5(4Z,7Z,10Z,13Z,16Z)/22:6(4Z,7Z,10Z,13Z,16Z,19Z)) (PMID 7545943); TG(24:0/22:5(4Z,7Z,10Z,13Z,16Z)/O-18:0) (PMID 7545943); TG(24:0/18:3(9Z,12Z,15Z)/24:0) (PMID 7545943); TG(24:0/18:3(9Z,12Z,15Z)/14:1(9Z)) (PMID 7545943); TG(24:0/18:3(9Z,12Z,15Z)/16:1(9Z)) (PMID 7545943); TG(24:0/18:3(9Z,12Z,15Z)/18:1(11Z)) (PMID 7545943); TG(24:0/18:3(9Z,12Z,15Z)/18:1(9Z)) (PMID 7545943); TG(24:0/18:3(9Z,12Z,15Z)/20:1(11Z)) (PMID 7545943); TG(24:0/18:3(9Z,12Z,15Z)/20:3(5Z,8Z,11Z)) (PMID 7545943); TG(24:0/18:3(9Z,12Z,15Z)/22:1(13Z)) (PMID 7545943); TG(24:0/18:3(9Z,12Z,15Z)/24:1(15Z)) (PMID 7545943); TG(24:0/18:3(9Z,12Z,15Z)/18:2(9Z,12Z)) (PMID 7545943); TG(24:0/18:3(9Z,12Z,15Z)/18:3(6Z,9Z,12Z)) (PMID 7545943); TG(24:0/18:3(9Z,12Z,15Z)/20:2n6) (PMID 7545943); TG(24:0/18:3(9Z,12Z,15Z)/20:3n6) (PMID 7545943); TG(24:0/18:3(9Z,12Z,15Z)/20:4(5Z,8Z,11Z,14Z)) (PMID 7545943); TG(24:0/18:3(9Z,12Z,15Z)/22:2(13Z,16Z)) (PMID 7545943); TG(24:0/18:3(9Z,12Z,15Z)/22:4(7Z,10Z,13Z,16Z)) (PMID 7545943); TG(24:0/18:3(9Z,12Z,15Z)/22:5(4Z,7Z,10Z,13Z,16Z)) (PMID 7545943); TG(24:0/18:3(9Z,12Z,15Z)/18:3(9Z,12Z,15Z)) (PMID 7545943); TG(24:0/18:3(9Z,12Z,15Z)/18:4(6Z,9Z,12Z,15Z)) (PMID 7545943); TG(24:0/18:3(9Z,12Z,15Z)/20:4(8Z,11Z,14Z,17Z)) (PMID 7545943); TG(24:0/18:3(9Z,12Z,15Z)/20:5(5Z,8Z,11Z,14Z,17Z)) (PMID 7545943); TG(24:0/18:3(9Z,12Z,15Z)/22:5(7Z,10Z,13Z,16Z,19Z)) (PMID 7545943); TG(24:0/18:3(9Z,12Z,15Z)/22:6(4Z,7Z,10Z,13Z,16Z,19Z)) (PMID 7545943); TG(24:0/18:3(9Z,12Z,15Z)/O-18:0) (PMID 7545943); TG(24:0/18:4(6Z,9Z,12Z,15Z)/24:0) (PMID 7545943); TG(24:0/18:4(6Z,9Z,12Z,15Z)/14:1(9Z)) (PMID 7545943); TG(24:0/18:4(6Z,9Z,12Z,15Z)/16:1(9Z)) (PMID 7545943); TG(24:0/18:4(6Z,9Z,12Z,15Z)/18:1(11Z)) (PMID 7545943); TG(24:0/18:4(6Z,9Z,12Z,15Z)/18:1(9Z)) (PMID 7545943); TG(24:0/18:4(6Z,9Z,12Z,15Z)/20:1(11Z)) (PMID 7545943); TG(24:0/18:4(6Z,9Z,12Z,15Z)/20:3(5Z,8Z,11Z)) (PMID 7545943); TG(24:0/18:4(6Z,9Z,12Z,15Z)/22:1(13Z)) (PMID 7545943); TG(24:0/18:4(6Z,9Z,12Z,15Z)/24:1(15Z)) (PMID 7545943); TG(24:0/18:4(6Z,9Z,12Z,15Z)/18:2(9Z,12Z)) (PMID 7545943); TG(24:0/18:4(6Z,9Z,12Z,15Z)/18:3(6Z,9Z,12Z)) (PMID 7545943); TG(24:0/18:4(6Z,9Z,12Z,15Z)/20:2n6) (PMID 7545943); TG(24:0/18:4(6Z,9Z,12Z,15Z)/20:3n6) (PMID 7545943); TG(24:0/18:4(6Z,9Z,12Z,15Z)/20:4(5Z,8Z,11Z,14Z)) (PMID 7545943); TG(24:0/18:4(6Z,9Z,12Z,15Z)/22:2(13Z,16Z)) (PMID 7545943); TG(24:0/18:4(6Z,9Z,12Z,15Z)/22:4(7Z,10Z,13Z,16Z)) (PMID 7545943); TG(24:0/18:4(6Z,9Z,12Z,15Z)/22:5(4Z,7Z,10Z,13Z,16Z)) (PMID 7545943); TG(24:0/18:4(6Z,9Z,12Z,15Z)/18:3(9Z,12Z,15Z)) (PMID 7545943); TG(24:0/18:4(6Z,9Z,12Z,15Z)/18:4(6Z,9Z,12Z,15Z)) (PMID 7545943); TG(24:0/18:4(6Z,9Z,12Z,15Z)/20:4(8Z,11Z,14Z,17Z)) (PMID 7545943); TG(24:0/18:4(6Z,9Z,12Z,15Z)/20:5(5Z,8Z,11Z,14Z,17Z)) (PMID 7545943); TG(24:0/18:4(6Z,9Z,12Z,15Z)/22:5(7Z,10Z,13Z,16Z,19Z)) (PMID 7545943); TG(24:0/18:4(6Z,9Z,12Z,15Z)/22:6(4Z,7Z,10Z,13Z,16Z,19Z)) (PMID 7545943); TG(24:0/18:4(6Z,9Z,12Z,15Z)/O-18:0) (PMID 7545943); TG(24:0/20:4(8Z,11Z,14Z,17Z)/24:0) (PMID 7545943); TG(24:0/20:4(8Z,11Z,14Z,17Z)/14:1(9Z)) (PMID 7545943); TG(24:0/20:4(8Z,11Z,14Z,17Z)/16:1(9Z)) (PMID 7545943); TG(24:0/20:4(8Z,11Z,14Z,17Z)/18:1(11Z)) (PMID 7545943); TG(24:0/20:4(8Z,11Z,14Z,17Z)/18:1(9Z)) (PMID 7545943); TG(24:0/20:4(8Z,11Z,14Z,17Z)/20:1(11Z)) (PMID 7545943); TG(24:0/20:4(8Z,11Z,14Z,17Z)/20:3(5Z,8Z,11Z)) (PMID 7545943); TG(24:0/20:4(8Z,11Z,14Z,17Z)/22:1(13Z)) (PMID 7545943); TG(24:0/20:4(8Z,11Z,14Z,17Z)/24:1(15Z)) (PMID 7545943); TG(24:0/20:4(8Z,11Z,14Z,17Z)/18:2(9Z,12Z)) (PMID 7545943); TG(24:0/20:4(8Z,11Z,14Z,17Z)/18:3(6Z,9Z,12Z)) (PMID 7545943); TG(24:0/20:4(8Z,11Z,14Z,17Z)/20:2n6) (PMID 7545943); TG(24:0/20:4(8Z,11Z,14Z,17Z)/20:3n6) (PMID 7545943); TG(24:0/20:4(8Z,11Z,14Z,17Z)/20:4(5Z,8Z,11Z,14Z)) (PMID 7545943); TG(24:0/20:4(8Z,11Z,14Z,17Z)/22:2(13Z,16Z)) (PMID 7545943); TG(24:0/20:4(8Z,11Z,14Z,17Z)/22:4(7Z,10Z,13Z,16Z)) (PMID 7545943); TG(24:0/20:4(8Z,11Z,14Z,17Z)/22:5(4Z,7Z,10Z,13Z,16Z)) (PMID 7545943); TG(24:0/20:4(8Z,11Z,14Z,17Z)/18:3(9Z,12Z,15Z)) (PMID 7545943); TG(24:0/20:4(8Z,11Z,14Z,17Z)/18:4(6Z,9Z,12Z,15Z)) (PMID 7545943); TG(24:0/20:4(8Z,11Z,14Z,17Z)/20:4(8Z,11Z,14Z,17Z)) (PMID 7545943); TG(24:0/20:4(8Z,11Z,14Z,17Z)/20:5(5Z,8Z,11Z,14Z,17Z)) (PMID 7545943); TG(24:0/20:4(8Z,11Z,14Z,17Z)/22:5(7Z,10Z,13Z,16Z,19Z)) (PMID 7545943); TG(24:0/20:4(8Z,11Z,14Z,17Z)/22:6(4Z,7Z,10Z,13Z,16Z,19Z)) (PMID 7545943); TG(24:0/20:4(8Z,11Z,14Z,17Z)/O-18:0) (PMID 7545943); TG(24:0/20:5(5Z,8Z,11Z,14Z,17Z)/24:0) (PMID 7545943); TG(24:0/20:5(5Z,8Z,11Z,14Z,17Z)/14:1(9Z)) (PMID 7545943); TG(24:0/20:5(5Z,8Z,11Z,14Z,17Z)/16:1(9Z)) (PMID 7545943); TG(24:0/20:5(5Z,8Z,11Z,14Z,17Z)/18:1(11Z)) (PMID 7545943); TG(24:0/20:5(5Z,8Z,11Z,14Z,17Z)/18:1(9Z)) (PMID 7545943); TG(24:0/20:5(5Z,8Z,11Z,14Z,17Z)/20:1(11Z)) (PMID 7545943); TG(24:0/20:5(5Z,8Z,11Z,14Z,17Z)/20:3(5Z,8Z,11Z)) (PMID 7545943); TG(24:0/20:5(5Z,8Z,11Z,14Z,17Z)/22:1(13Z)) (PMID 7545943); TG(24:0/20:5(5Z,8Z,11Z,14Z,17Z)/24:1(15Z)) (PMID 7545943); TG(24:0/20:5(5Z,8Z,11Z,14Z,17Z)/18:2(9Z,12Z)) (PMID 7545943); TG(24:0/20:5(5Z,8Z,11Z,14Z,17Z)/18:3(6Z,9Z,12Z)) (PMID 7545943); TG(24:0/20:5(5Z,8Z,11Z,14Z,17Z)/20:2n6) (PMID 7545943); TG(24:0/20:5(5Z,8Z,11Z,14Z,17Z)/20:3n6) (PMID 7545943); TG(24:0/20:5(5Z,8Z,11Z,14Z,17Z)/20:4(5Z,8Z,11Z,14Z)) (PMID 7545943); TG(24:0/20:5(5Z,8Z,11Z,14Z,17Z)/22:2(13Z,16Z)) (PMID 7545943); TG(24:0/20:5(5Z,8Z,11Z,14Z,17Z)/22:4(7Z,10Z,13Z,16Z)) (PMID 7545943); TG(24:0/20:5(5Z,8Z,11Z,14Z,17Z)/22:5(4Z,7Z,10Z,13Z,16Z)) (PMID 7545943); TG(24:0/20:5(5Z,8Z,11Z,14Z,17Z)/18:3(9Z,12Z,15Z)) (PMID 7545943); TG(24:0/20:5(5Z,8Z,11Z,14Z,17Z)/18:4(6Z,9Z,12Z,15Z)) (PMID 7545943); TG(24:0/20:5(5Z,8Z,11Z,14Z,17Z)/20:4(8Z,11Z,14Z,17Z)) (PMID 7545943); TG(24:0/20:5(5Z,8Z,11Z,14Z,17Z)/20:5(5Z,8Z,11Z,14Z,17Z)) (PMID 7545943); TG(24:0/20:5(5Z,8Z,11Z,14Z,17Z)/22:5(7Z,10Z,13Z,16Z,19Z)) (PMID 7545943); TG(24:0/20:5(5Z,8Z,11Z,14Z,17Z)/22:6(4Z,7Z,10Z,13Z,16Z,19Z)) (PMID 7545943); TG(24:0/20:5(5Z,8Z,11Z,14Z,17Z)/O-18:0) (PMID 7545943); TG(24:0/22:5(7Z,10Z,13Z,16Z,19Z)/24:0) (PMID 7545943); TG(24:0/22:5(7Z,10Z,13Z,16Z,19Z)/14:1(9Z)) (PMID 7545943); TG(24:0/22:5(7Z,10Z,13Z,16Z,19Z)/16:1(9Z)) (PMID 7545943); TG(24:0/22:5(7Z,10Z,13Z,16Z,19Z)/18:1(11Z)) (PMID 7545943); TG(24:0/22:5(7Z,10Z,13Z,16Z,19Z)/18:1(9Z)) (PMID 7545943); TG(24:0/22:5(7Z,10Z,13Z,16Z,19Z)/20:1(11Z)) (PMID 7545943); TG(24:0/22:5(7Z,10Z,13Z,16Z,19Z)/20:3(5Z,8Z,11Z)) (PMID 7545943); TG(24:0/22:5(7Z,10Z,13Z,16Z,19Z)/22:1(13Z)) (PMID 7545943); TG(24:0/22:5(7Z,10Z,13Z,16Z,19Z)/24:1(15Z)) (PMID 7545943); TG(24:0/22:5(7Z,10Z,13Z,16Z,19Z)/18:2(9Z,12Z)) (PMID 7545943); TG(24:0/22:5(7Z,10Z,13Z,16Z,19Z)/18:3(6Z,9Z,12Z)) (PMID 7545943); TG(24:0/22:5(7Z,10Z,13Z,16Z,19Z)/20:2n6) (PMID 7545943); TG(24:0/22:5(7Z,10Z,13Z,16Z,19Z)/20:3n6) (PMID 7545943); TG(24:0/22:5(7Z,10Z,13Z,16Z,19Z)/20:4(5Z,8Z,11Z,14Z)) (PMID 7545943); TG(24:0/22:5(7Z,10Z,13Z,16Z,19Z)/22:2(13Z,16Z)) (PMID 7545943); TG(24:0/22:5(7Z,10Z,13Z,16Z,19Z)/22:4(7Z,10Z,13Z,16Z)) (PMID 7545943); TG(24:0/22:5(7Z,10Z,13Z,16Z,19Z)/22:5(4Z,7Z,10Z,13Z,16Z)) (PMID 7545943); TG(24:0/22:5(7Z,10Z,13Z,16Z,19Z)/18:3(9Z,12Z,15Z)) (PMID 7545943); TG(24:0/22:5(7Z,10Z,13Z,16Z,19Z)/18:4(6Z,9Z,12Z,15Z)) (PMID 7545943); TG(24:0/22:5(7Z,10Z,13Z,16Z,19Z)/20:4(8Z,11Z,14Z,17Z)) (PMID 7545943); TG(24:0/22:5(7Z,10Z,13Z,16Z,19Z)/20:5(5Z,8Z,11Z,14Z,17Z)) (PMID 7545943); TG(24:0/22:5(7Z,10Z,13Z,16Z,19Z)/22:5(7Z,10Z,13Z,16Z,19Z)) (PMID 7545943); TG(24:0/22:5(7Z,10Z,13Z,16Z,19Z)/22:6(4Z,7Z,10Z,13Z,16Z,19Z)) (PMID 7545943); TG(24:0/22:5(7Z,10Z,13Z,16Z,19Z)/O-18:0) (PMID 7545943); TG(24:0/22:6(4Z,7Z,10Z,13Z,16Z,19Z)/24:0) (PMID 7545943); TG(24:0/22:6(4Z,7Z,10Z,13Z,16Z,19Z)/14:1(9Z)) (PMID 7545943); TG(24:0/22:6(4Z,7Z,10Z,13Z,16Z,19Z)/16:1(9Z)) (PMID 7545943); TG(24:0/22:6(4Z,7Z,10Z,13Z,16Z,19Z)/18:1(11Z)) (PMID 7545943); TG(24:0/22:6(4Z,7Z,10Z,13Z,16Z,19Z)/18:1(9Z)) (PMID 7545943); TG(24:0/22:6(4Z,7Z,10Z,13Z,16Z,19Z)/20:1(11Z)) (PMID 7545943); TG(24:0/22:6(4Z,7Z,10Z,13Z,16Z,19Z)/20:3(5Z,8Z,11Z)) (PMID 7545943); TG(24:0/22:6(4Z,7Z,10Z,13Z,16Z,19Z)/22:1(13Z)) (PMID 7545943); TG(24:0/22:6(4Z,7Z,10Z,13Z,16Z,19Z)/24:1(15Z)) (PMID 7545943); TG(24:0/22:6(4Z,7Z,10Z,13Z,16Z,19Z)/18:2(9Z,12Z)) (PMID 7545943); TG(24:0/22:6(4Z,7Z,10Z,13Z,16Z,19Z)/18:3(6Z,9Z,12Z)) (PMID 7545943); TG(24:0/22:6(4Z,7Z,10Z,13Z,16Z,19Z)/20:2n6) (PMID 7545943); TG(24:0/22:6(4Z,7Z,10Z,13Z,16Z,19Z)/20:3n6) (PMID 7545943); TG(24:0/22:6(4Z,7Z,10Z,13Z,16Z,19Z)/20:4(5Z,8Z,11Z,14Z)) (PMID 7545943); TG(24:0/22:6(4Z,7Z,10Z,13Z,16Z,19Z)/22:2(13Z,16Z)) (PMID 7545943); TG(24:0/22:6(4Z,7Z,10Z,13Z,16Z,19Z)/22:4(7Z,10Z,13Z,16Z)) (PMID 7545943); TG(24:0/22:6(4Z,7Z,10Z,13Z,16Z,19Z)/22:5(4Z,7Z,10Z,13Z,16Z)) (PMID 7545943); TG(24:0/22:6(4Z,7Z,10Z,13Z,16Z,19Z)/18:3(9Z,12Z,15Z)) (PMID 7545943); TG(24:0/22:6(4Z,7Z,10Z,13Z,16Z,19Z)/18:4(6Z,9Z,12Z,15Z)) (PMID 7545943); TG(24:0/22:6(4Z,7Z,10Z,13Z,16Z,19Z)/20:4(8Z,11Z,14Z,17Z)) (PMID 7545943); TG(24:0/22:6(4Z,7Z,10Z,13Z,16Z,19Z)/20:5(5Z,8Z,11Z,14Z,17Z)) (PMID 7545943); TG(24:0/22:6(4Z,7Z,10Z,13Z,16Z,19Z)/22:5(7Z,10Z,13Z,16Z,19Z)) (PMID 7545943); TG(24:0/22:6(4Z,7Z,10Z,13Z,16Z,19Z)/22:6(4Z,7Z,10Z,13Z,16Z,19Z)) (PMID 7545943); TG(24:0/22:6(4Z,7Z,10Z,13Z,16Z,19Z)/O-18:0) (PMID 7545943); TG(24:0/O-18:0/24:0) (PMID 7545943); TG(24:0/O-18:0/14:1(9Z)) (PMID 7545943); TG(24:0/O-18:0/16:1(9Z)) (PMID 7545943); TG(24:0/O-18:0/18:1(11Z)) (PMID 7545943); TG(24:0/O-18:0/18:1(9Z)) (PMID 7545943); TG(24:0/O-18:0/20:1(11Z)) (PMID 7545943); TG(24:0/O-18:0/20:3(5Z,8Z,11Z)) (PMID 7545943); TG(24:0/O-18:0/22:1(13Z)) (PMID 7545943); TG(24:0/O-18:0/24:1(15Z)) (PMID 7545943); TG(24:0/O-18:0/18:2(9Z,12Z)) (PMID 7545943); TG(24:0/O-18:0/18:3(6Z,9Z,12Z)) (PMID 7545943); TG(24:0/O-18:0/20:2n6) (PMID 7545943); TG(24:0/O-18:0/20:3n6) (PMID 7545943); TG(24:0/O-18:0/20:4(5Z,8Z,11Z,14Z)) (PMID 7545943); TG(24:0/O-18:0/22:2(13Z,16Z)) (PMID 7545943); TG(24:0/O-18:0/22:4(7Z,10Z,13Z,16Z)) (PMID 7545943); TG(24:0/O-18:0/22:5(4Z,7Z,10Z,13Z,16Z)) (PMID 7545943); TG(24:0/O-18:0/18:3(9Z,12Z,15Z)) (PMID 7545943); TG(24:0/O-18:0/18:4(6Z,9Z,12Z,15Z)) (PMID 7545943); TG(24:0/O-18:0/20:4(8Z,11Z,14Z,17Z)) (PMID 7545943); TG(24:0/O-18:0/20:5(5Z,8Z,11Z,14Z,17Z)) (PMID 7545943); TG(24:0/O-18:0/22:5(7Z,10Z,13Z,16Z,19Z)) (PMID 7545943); TG(24:0/O-18:0/22:6(4Z,7Z,10Z,13Z,16Z,19Z)) (PMID 7545943); TG(14:1(9Z)/14:0/14:1(9Z)) (PMID 7545943); TG(14:1(9Z)/14:0/16:1(9Z)) (PMID 7545943); TG(14:1(9Z)/14:0/18:1(11Z)) (PMID 7545943); TG(14:1(9Z)/14:0/18:1(9Z)) (PMID 7545943); TG(14:1(9Z)/14:0/20:1(11Z)) (PMID 7545943); TG(14:1(9Z)/14:0/20:3(5Z,8Z,11Z)) (PMID 7545943); TG(14:1(9Z)/14:0/22:1(13Z)) (PMID 7545943); TG(14:1(9Z)/14:0/24:1(15Z)) (PMID 7545943); TG(14:1(9Z)/14:0/18:2(9Z,12Z)) (PMID 7545943); TG(14:1(9Z)/14:0/18:3(6Z,9Z,12Z)) (PMID 7545943); TG(14:1(9Z)/14:0/20:2n6) (PMID 7545943); TG(14:1(9Z)/14:0/20:3n6) (PMID 7545943); TG(14:1(9Z)/14:0/20:4(5Z,8Z,11Z,14Z)) (PMID 7545943); TG(14:1(9Z)/14:0/22:2(13Z,16Z)) (PMID 7545943); TG(14:1(9Z)/14:0/22:4(7Z,10Z,13Z,16Z)) (PMID 7545943); TG(14:1(9Z)/14:0/22:5(4Z,7Z,10Z,13Z,16Z)) (PMID 7545943); TG(14:1(9Z)/14:0/18:3(9Z,12Z,15Z)) (PMID 7545943); TG(14:1(9Z)/14:0/18:4(6Z,9Z,12Z,15Z)) (PMID 7545943); TG(14:1(9Z)/14:0/20:4(8Z,11Z,14Z,17Z)) (PMID 7545943)